nicotine biosynthesis in Phocaeicola vulgatus ATCC 8482
Subsystem of Generated by homology with MetaCyc database (JunGeng/Microbiota-D3), a genome-scale metabolic model of Phocaeicola vulgatus ATCC 8482. It holds 3 reactions and 3 genes.

reaction | equation | compartment | EC | gene rule | PMID
L-ASPARTATE-OXID-RXN: L-aspartate oxidase | L-aspartate + oxygen -> hydrogen peroxide + 2-iminosuccinate + H+ | system | 1.4.3.16 | nadB | -
QUINOLINATE-SYNTHA-RXN: quinolinate synthase | glycerone phosphate + 2-iminosuccinate -> phosphate + quinolinate + 2 H2O | system | 2.5.1.72 | nadA | -
QUINOPRIBOTRANS-RXN: quinolinate phosphoribosyl transferase (decarboxylating);quinolinate phosphoribosyltransferase (decarboxylating);nicotinate-nucleotide pyrophosphorylase | 2 H+ + 5-phospho-alpha-D-ribose 1-diphosphate + quinolinate -> CO2 + beta-nicotinate D-ribonucleotide + diphosphate | system | 2.4.2.19 | nadC | -